Alanine and Aspartate Metabolism in an organism or community that the file does not name
Subsystem of ST32116_grampos_2022gapclosed (jeremymchacon/comets_protocols), a genome-scale metabolic model of an organism or community that the file does not name. It holds 10 reactions and 19 genes.
The model file names no subsystems; reactions are grouped by the subsystem or pathway that their identifiers have in BiGG, VMH, KEGG or MetaCyc, so a group may be only a fragment of its pathway.

reaction | equation | compartment | EC | gene rule | PMID
ALAR: Alanine racemase | L-Alanine ⇌ D-Alanine | cytosol | 5.1.1.1 | ST2774274114 | -
DAAD: D-Amino acid dehydrogenase | D-Alanine + FAD + H2O → FADH2 + Ammonium + Pyruvate | cytosol | 1.4.99.1 | G_ST2774272546 or ST2774276083 | -
ALATA_L: L-alanine transaminase | 2-Oxoglutarate + L-Alanine ⇌ L-Glutamate + Pyruvate | cytosol | 2.6.1.2 | ST2774274313 | -
ASPTA: Aspartate transaminase | 2-Oxoglutarate + L-Aspartate ⇌ L-Glutamate + Oxaloacetate | cytosol | 2.6.1.1 | G_ST2774270499 or ST2774271181 or ST2774271662 or ST2774272901 or ST2774274056 or ST2774274313 or ST2774274477 or ST2774275431 or ST2774275513 or ST2774275984 | -
ASPTA6: E L-alanine-alpha-keto acid aminotransferase | L-Alanine + Oxaloacetate ⇌ L-Aspartate + Pyruvate | cytosol | 2.6.1.12 | ST2774271662 | -
ASNS1: Asparagine synthase (glutamine-hydrolysing) | L-Aspartate + ATP + L-Glutamine + H2O → AMP + L-Asparagine + L-Glutamate + H+ + Diphosphate | cytosol | 6.3.5.4 | G_ST2774270991 or ST2774273607 or ST2774275983 | -
ASNN: L-asparaginase | L-Asparagine + H2O → L-Aspartate + Ammonium | cytosol | 3.5.1.38 | ST2774275166 | -
ASPO1: L-aspartate oxidase | L-Aspartate + H2O + O2 → Hydrogen peroxide + Ammonium + Oxaloacetate | cytosol | 1.4.3.2 | ST2774273025 | -
ASPT: L-aspartase | L-Aspartate → Fumarate + Ammonium | cytosol | 4.3.1.1 | ST2774276449 | -
ASNNpp: L-asparaginase | L-Asparagine + H2O → L-Aspartate + Ammonium | periplasm | 3.5.1.38 | - | -

Genes: ST2774274114, ST2774274313, ST2774275166, G_ST2774270991, ST2774273607, ST2774275983, ST2774273025, ST2774276449, G_ST2774270499, ST2774271181, ST2774271662, ST2774272901, ST2774274056, ST2774274477, ST2774275431, ST2774275513, ST2774275984, G_ST2774272546, ST2774276083